AGORA 1.03 Parvimonas micra ATCC 33270: Glycine, serine, alanine, and threonine metabolism
Organism: Parvimonas micra ATCC 33270
13 reactions and 12 genes.

1. aspartate kinase (ASPK), EC 2.7.2.4
   L-aspartate(1-) + ATP <-> 4-Phospho-L-aspartate + ADP  (cytosol)
   Genes: 411465.10.peg.451

2. homoserine dehydrogenase (NADH) (HSDx)
   L-homoserine + NAD+ <-> L-Aspartate 4-semialdehyde + H+ + NADH  (cytosol)
   Genes: 411465.1.peg.951

3. homoserine dehydrogenase (NADPH) (HSDy), EC 1.1.1.3
   L-homoserine + NADP+ <-> L-Aspartate 4-semialdehyde + H+ + NADPH  (cytosol)
   Genes: 411465.1.peg.951

4. Phosphoserine Phosphatase (L-Serine) (PSP_L), EC 3.1.3.3
   H2O + O-Phospho-L-serine -> phosphate + L-serine  (cytosol)
   Genes: 411465.1.peg.1549

5. Glycine Hydroxymethyltransferase, Reversible (GHMT2r), EC 2.1.2.1
   L-serine + 5,6,7,8-Tetrahydrofolate <-> Glycine + H2O + 5,10-Methylenetetrahydrofolate  (cytosol)
   Genes: 411465.10.peg.1434

6. glycine-cleavage complex (GCCa), EC 1.4.4.2
   Glycine + H+ + Lipoylprotein -> S-Aminomethyldihydrolipoylprotein + CO2  (cytosol)
   Genes: 411465.1.peg.739 and 411465.1.peg.740

7. glycine cleavage complex (GCCb), EC 2.1.2.10
   S-Aminomethyldihydrolipoylprotein + 5,6,7,8-Tetrahydrofolate -> Dihydrolipolprotein + 5,10-Methylenetetrahydrofolate + Ammonium  (cytosol)
   Genes: 411465.1.peg.277 and 411465.1.peg.741

8. glycine-cleavage complex (GCCc), EC 1.8.1.4
   Dihydrolipolprotein + NAD+ -> H+ + Lipoylprotein + NADH  (cytosol)
   Genes: 411465.1.peg.277 or (411465.1.peg.277 and 411465.1.peg.739 and 411465.1.peg.740)

9. glycine C-acetyltransferase (GLYAT), EC 2.3.1.29, 2.3.1.37
   Acetyl-CoA + Glycine <-> L-2-amino-3-oxobutanoic acid + CoA  (cytosol)
   Genes: 411465.10.peg.624

10. L-2-amino-3-oxobutanoate decarboxylation (spontaneous) (AOBUTDs), EC 1.1.1.381
   L-2-amino-3-oxobutanoic acid + H+ -> ammonioacetone + CO2  (cytosol)

11. sarcosine oxidase (SARCOX), EC 1.5.3.1
   H2O + O2 + Sarcosine -> formaldehyde + Glycine + Hydrogen peroxide  (cytosol)
   Genes: 411465.1.peg.191

12. L-threonine dehydrogenase (THRD), EC 1.1.1.103
   NAD+ + L-threonine -> L-2-amino-3-oxobutanoic acid + H+ + NADH  (cytosol)
   Genes: 411465.10.peg.623

13. L-Threonine Deaminase (THRD_L), EC 4.3.1.19
   L-threonine -> 2-Oxobutanoate + Ammonium  (cytosol)
   Genes: 411465.1.peg.1170